bin25_SPAdes_re-assembly_contigs.fa_assembly.RAST.mdl (vicru93/Community-scale-metabolic-modelling-in-AD): Lysine biosynthesis
Organism: an organism or community that the file does not name
12 reactions and 19 genes.
The model file names no subsystems; reactions are grouped by the subsystem or pathway that their identifiers have in BiGG, VMH, KEGG or MetaCyc, so a group may be only a fragment of its pathway.

- Pyruvate + L-Aspartate4-semialdehyde -> H2O + H+ + (2S,4S)-4-Hydroxy-2,3,4,5-tetrahydrodipicolinate in the cytosol. L-aspartate-4-semialdehyde hydro-lyase [adding pyruvate and cyclizing; (2S,4S)-4-hydroxy-2,3,4,5-tetrahydrodipicolinate-forming] (EC 4.3.3.7), encoded by bin25_SPAdes_re-assembly_contigs.fa_assembly.RAST.CDS.456 and bin25_SPAdes_re-assembly_contigs.fa_assembly.RAST.CDS.3141_mRNA and bin25_SPAdes_re-assembly_contigs.fa_assembly.RAST.CDS.456_mRNA and bin25_SPAdes_re-assembly_contigs.fa_assembly.RAST.CDS.3141. KEGG R10147; MetaNetX MNXR113514.
- H2O + NADP + tetrahydrodipicolinate <-> NADPH + H+ + (2S,4S)-4-Hydroxy-2,3,4,5-tetrahydrodipicolinate in the cytosol. 2,3,4,5-tetrahydrodipicolinate:NADP+ 4-oxidoreductase, encoded by bin25_SPAdes_re-assembly_contigs.fa_assembly.RAST.CDS.717_mRNA and bin25_SPAdes_re-assembly_contigs.fa_assembly.RAST.CDS.717. KEGG R04199.
- H2O + NAD + tetrahydrodipicolinate <-> NADH + H+ + (2S,4S)-4-Hydroxy-2,3,4,5-tetrahydrodipicolinate in the cytosol. 2,3,4,5-tetrahydrodipicolinate:NAD+ 4-oxidoreductase (EC 1.17.1.8), encoded by bin25_SPAdes_re-assembly_contigs.fa_assembly.RAST.CDS.717_mRNA and bin25_SPAdes_re-assembly_contigs.fa_assembly.RAST.CDS.717. KEGG R04198.
- L-2-Amino-6-oxopimelate -> H2O + H+ + tetrahydrodipicolinate in the cytosol. rxn03012 (EC 3.5.99.-), no gene assigned. Rhea 24800, 24798; KEGG R04336; MetaNetX MNXR139271, MNXR108820.
- H2O + Succinyl-CoA + tetrahydrodipicolinate -> CoA + N-Succinyl-L-2-amino-6-oxopimelate in the cytosol. Succinyl-CoA:2,3,4,5-tetrahydropyridine-2,6-dicarboxylate N-succinyltransferase (EC 2.3.1.117), encoded by bin25_SPAdes_re-assembly_contigs.fa_assembly.RAST.CDS.47 and bin25_SPAdes_re-assembly_contigs.fa_assembly.RAST.CDS.47_mRNA. Rhea 17328; KEGG R04365; MetaNetX MNXR104806, MNXR138858.
- L-Glutamate + N-Succinyl-L-2-amino-6-oxopimelate -> 2-Oxoglutarate + N-Succinyl-L-2,6-diaminopimelate in the cytosol. N-Succinyl-L-2,6-diaminoheptanedioate:2-oxoglutarate amino-transferase (EC 2.6.1.17), no gene assigned. Rhea 11963; KEGG R04475; MetaNetX MNXR104301.
- H2O + N-Succinyl-L-2,6-diaminopimelate <-> Succinate + LL-2,6-Diaminopimelate in the cytosol. N-Succinyl-LL-2,6-diaminoheptanedioate amidohydrolase (EC 3.5.1.18), encoded by bin25_SPAdes_re-assembly_contigs.fa_assembly.RAST.CDS.353 and bin25_SPAdes_re-assembly_contigs.fa_assembly.RAST.CDS.353_mRNA. Rhea 22611; KEGG R02734; MetaNetX MNXR104300.
- LL-2,6-Diaminopimelate <-> meso-2,6-Diaminopimelate in the cytosol. LL-2,6-Diaminoheptanedioate 2-epimerase (EC 5.1.1.7), encoded by bin25_SPAdes_re-assembly_contigs.fa_assembly.RAST.CDS.1827 and bin25_SPAdes_re-assembly_contigs.fa_assembly.RAST.CDS.1827_mRNA. Rhea 15396; KEGG R02735; MetaNetX MNXR97143.
- ATP + meso-2,6-Diaminopimelate + UDP-N-acetylmuramoyl-L-alanyl-D-glutamate -> ADP + Phosphate + H+ + UDP-N-acetylmuramoyl-L-alanyl-D-gamma-glutamyl-meso-2-6-diaminopimelate in the cytosol. UDP-N-acetylmuramoyl-L-alanyl-D-glutamate:(L)-meso-2,6-diaminoheptanedioate gamma-ligase (ADP-forming) (EC 6.3.2.13), encoded by bin25_SPAdes_re-assembly_contigs.fa_assembly.RAST.CDS.2082_mRNA and bin25_SPAdes_re-assembly_contigs.fa_assembly.RAST.CDS.2082. Rhea 23679, 23677; KEGG R02788; MetaNetX MNXR138890, MNXR107722.
- ATP + Ala-Ala + UDP-N-acetylmuramoyl-L-alanyl-D-gamma-glutamyl-meso-2-6-diaminopimelate -> ADP + Phosphate + H+ + UDP-N-acetylmuramoyl-L-alanyl-D-glutamyl-6-carboxy-L-lysyl-D-alanyl- D-alanine in the cytosol. UDP-N-acetylmuramoyl-L-alanyl-D-glutamyl-meso-2,6-diaminoheptanedioate:D-alanyl-D-alanine ligase(ADP-forming) (EC 6.3.2.15, 6.3.2.10), encoded by bin25_SPAdes_re-assembly_contigs.fa_assembly.RAST.CDS.1554_mRNA and bin25_SPAdes_re-assembly_contigs.fa_assembly.RAST.CDS.1554. Rhea 28377, 28375; KEGG R04617; MetaNetX MNXR139294.
- H+ + meso-2,6-Diaminopimelate -> CO2 + L-Lysine in the cytosol. meso-2,6-diaminoheptanedioate carboxy-lyase (L-lysine-forming) (EC 4.1.1.20), encoded by bin25_SPAdes_re-assembly_contigs.fa_assembly.RAST.CDS.2304_mRNA and bin25_SPAdes_re-assembly_contigs.fa_assembly.RAST.CDS.2035 and bin25_SPAdes_re-assembly_contigs.fa_assembly.RAST.CDS.2304. Rhea 15104, 15102; KEGG R00451; MetaNetX MNXR97141.
- NADP + tetrahydrodipicolinate <-> NADPH + H+ + Dihydrodipicolinate in the cytosol. 2,3,4,5-Tetrahydrodipicolinate:NADP+ oxidoreductase (EC 1.3.1.26), encoded by bin25_SPAdes_re-assembly_contigs.fa_assembly.RAST.CDS.717_mRNA and bin25_SPAdes_re-assembly_contigs.fa_assembly.RAST.CDS.717. Rhea 35334; KEGG R04199; MetaNetX MNXR139260, MNXR142020.